One subsystem of KBase model GCF_001028625.1, a genome-scale metabolic model of Pelagerythrobacter marensis: 21 reactions and 9 genes.
The model file names no subsystems; reactions are grouped by the subsystem or pathway that their identifiers have in BiGG, VMH, KEGG or MetaCyc, so a group may be only a fragment of its pathway.

reaction | equation | compartment | EC | gene rule | PMID
Cob(1)alamin transport via ABC system | H2O [cytosol] + ATP [cytosol] + Cbl [extracellular space] => ADP [cytosol] + Phosphate [cytosol] + H+ [cytosol] + Cbl [cytosol] | several | 3.6.3.33 | AM2010_RS00415 and AM2010_RS02730 and AM2010_RS00410 | -
D-glucosamine transport via PEP:Pyr PTS | Phosphoenolpyruvate [cytosol] + GLUM [extracellular space] <=> Pyruvate [cytosol] + D-Glucosamine phosphate [cytosol] | several | - | AM2010_RS01240 | -
D-fructose transport via PEP:Pyr PTS | Phosphoenolpyruvate [cytosol] + D-Fructose [extracellular space] <=> Pyruvate [cytosol] + D-fructose-1-phosphate [cytosol] | several | - | AM2010_RS01240 | -
mannitol transport via PEP:Pyr PTS | Phosphoenolpyruvate [cytosol] + D-Mannitol [extracellular space] <=> Pyruvate [cytosol] + D-mannitol-1-phosphate [cytosol] | several | - | AM2010_RS01240 | -
maltose transport via PEP:Pyr PTS | Phosphoenolpyruvate [cytosol] + Maltose [extracellular space] <=> Pyruvate [cytosol] + maltose-6-phosphate [cytosol] | several | - | AM2010_RS01240 | -
sucrose transport via PEP:Pyr PTS | Phosphoenolpyruvate [cytosol] + Sucrose [extracellular space] <=> Pyruvate [cytosol] + 6-Phosphosucrose [cytosol] | several | - | AM2010_RS01240 | -
Galactitol transport via PEP:Pyr PTS | Phosphoenolpyruvate [cytosol] + Dulcose [extracellular space] <=> Pyruvate [cytosol] + Galactitol 1-phosphate [cytosol] | several | - | AM2010_RS01240 | -
N-Acetyl-D-glucosamine transport via PEP:Pyr PTS | Phosphoenolpyruvate [cytosol] + N-Acetyl-D-glucosamine [extracellular space] <=> Pyruvate [cytosol] + N-Acetyl-D-glucosamine 6-phosphate [cytosol] | several | - | AM2010_RS01240 | -
arbutin transport via PEP:Pyr PTS | Phosphoenolpyruvate [cytosol] + Ursin [extracellular space] <=> Pyruvate [cytosol] + Arbutin-6P [cytosol] | several | - | AM2010_RS01240 | -
D-sorbitol transport via PEP:Pyr PTS | Phosphoenolpyruvate [cytosol] + Sorbitol [extracellular space] <=> Pyruvate [cytosol] + Sorbitol 6-phosphate [cytosol] | several | - | AM2010_RS01240 | -
D-mannose transport via PEP:Pyr PTS | Phosphoenolpyruvate [cytosol] + D-Mannose [extracellular space] <=> Pyruvate [cytosol] + D-mannose-6-phosphate [cytosol] | several | - | AM2010_RS01240 | -
D-glucose transport via PEP:Pyr PTS | D-Glucose [extracellular space] + Phosphoenolpyruvate [cytosol] <=> Pyruvate [cytosol] + D-glucose-6-phosphate [cytosol] | several | - | AM2010_RS01240 | -
trehalose transport via PEP:Pyr PTS | Phosphoenolpyruvate [cytosol] + TRHL [extracellular space] <=> Pyruvate [cytosol] + Trehalose 6-phosphate [cytosol] | several | - | AM2010_RS01240 | -
Na+/glutamate symport | L-Glutamate [extracellular space] + Na+ [extracellular space] <=> L-Glutamate [cytosol] + Na+ [cytosol] | several | - | AM2010_RS02355 | -
L-arabinose transport via ABC system | H2O [cytosol] + ATP [cytosol] + L-Arabinose [extracellular space] => ADP [cytosol] + Phosphate [cytosol] + H+ [cytosol] + L-Arabinose [cytosol] | several | - | AM2010_RS01085 | -
D-galactose transport in via proton symport | H+ [extracellular space] + Galactose [extracellular space] <=> H+ [cytosol] + Galactose [cytosol] | several | - | AM2010_RS10800 and AM2010_RS01040 | -
Maltose-ABC transport | H2O [cytosol] + ATP [cytosol] + Maltose [extracellular space] => ADP [cytosol] + Phosphate [cytosol] + H+ [cytosol] + Maltose [cytosol] | several | 3.6.3.18, 3.6.3.19, 3.A.1.1.- | AM2010_RS01085 | -
Glycine betaine transport via ABC system | H2O [cytosol] + ATP [cytosol] + BET [extracellular space] => ADP [cytosol] + Phosphate [cytosol] + H+ [cytosol] + BET [cytosol] | several | 3.A.1.12.- | AM2010_RS12535 | -
nonpolar-amino-acid-transporting ATPase | H2O [cytosol] + ATP [cytosol] + L-Proline [extracellular space] => ADP [cytosol] + Phosphate [cytosol] + H+ [cytosol] + L-Proline [cytosol] | several | 3.6.3.22 | AM2010_RS12535 | -
D-Glucose-ABC transport | H2O [cytosol] + ATP [cytosol] + D-Glucose [extracellular space] => ADP [cytosol] + Phosphate [cytosol] + D-Glucose [cytosol] + H+ [cytosol] | several | 7.5.2.- | AM2010_RS01085 | -
manganese transport in via proton symport | Mn2+ [extracellular space] + H+ [extracellular space] => Mn2+ [cytosol] + H+ [cytosol] | several | 2.A.55.-.- | - | -

Genes: AM2010_RS00415, AM2010_RS02730, AM2010_RS00410, AM2010_RS01240, AM2010_RS02355, AM2010_RS01085, AM2010_RS10800, AM2010_RS01040, AM2010_RS12535

Subsystem: Transport, Inner Membrane